# Sulfur metabolism - Bacillus anthracis Ames Ancestor
KEGG pathway bar00920
Organism: Bacillus anthracis Ames Ancestor (Prokaryotes > Bacteria > Bacilli > Bacillus)
Derived from the reference map by orthology, which does not show that the pathway is active here.
Class: Metabolism > Energy metabolism

Sulfur is an essential element for life and the metabolism of organic sulfur compounds plays an important role in the global sulfur cycle. Sulfur occurs in various oxidation states ranging from +6 in sulfate to -2 in sulfide (H2S). Sulfate reduction can occur in both an energy consuming assimilatory pathway and an energy producing dissimilatory pathway. The assimilatory pathway, which is found in a wide range of organisms, produces reduced sulfur compounds for the biosynthesis of S-containing amino acids and does not lead to direct excretion of sulfide. In the dissimilatory pathway, which is restricted to obligatory anaerobic bacterial and archaeal lineages, sulfate (or sulfur) is the terminal electron acceptor of the respiratory chain producing large quantities of inorganic sulfide. Both pathways start from the activation of sulfate by reaction with ATP to form adenylyl sulfate (APS). In the assimilatory pathway APS is converted to 3'-phosphoadenylyl sulfate (PAPS) and then reduced to sulfite, and sulfite is further reduced to sulfide by the assimilatory sulfite reductase. In the dissimilatory pathway APS is directly reduced to sulfite, and sulfite is further reduced to sulfide by the dissimilatory sulfite reductase. The capacity for oxidation of sulfur is quite widespread among bacteria and archaea, comprising phototrophs and chemolithoautotrophs. The SOX (sulfur-oxidation) system is a well-known sulfur oxidation pathway and is found in both photosynthetic and non-photosynthetic sulfur-oxidizing bacteria. Green sulfur bacteria and purple sulfur bacteria carry out anoxygenic photosynthesis with reduced sulfur compounds such as sulfide and elemental sulfur, as well as thiosulfate (in some species with the SOX system), as the electron donor for photoautotrophic growth. In some chemolithoautotrophic sulfur oxidizers (such as Thiobacillus denitrificans), it has been suggested that dissimilatory sulfur reduction enzymes operate in the reverse direction, forming a sulfur oxidation pathway from sulfite to APS and then to sulfate.

## Cysteine biosynthesis, serine => cysteine (module M00021, complete in this genome)
1. L-Serine => O-Acetyl-L-serine. L-Serine + Acetyl-CoA <=> O-Acetyl-L-serine + CoA (R00586, EC 2.3.1.30). Catalysed by serine O-acetyltransferase: cysE (GBAA_0088).
2. O-Acetyl-L-serine + Hydrogen sulfide => L-Cysteine. O-Acetyl-L-serine + Hydrogen sulfide <=> L-Cysteine + Acetate (R00897, EC 2.5.1.47). Catalysed by cysteine synthase: cysK2 (GBAA_1831), cysK1 (GBAA_0067).

## Assimilatory sulfate reduction, sulfate => H2S (module M00176, partly present)
1. Sulfate <=> Adenylyl sulfate. ATP + Sulfate <=> Diphosphate + Adenylyl sulfate (R00529, EC 2.7.7.4). Catalysed by sulfate adenylyltransferase: sat (GBAA_1441).
2. Adenylyl sulfate => 3'-Phosphoadenylyl sulfate. ATP + Adenylyl sulfate <=> ADP + 3'-Phosphoadenylyl sulfate (R00509, EC 2.7.1.25). Catalysed by adenylylsulfate kinase: cysC (GBAA_1442).
3. 3'-Phosphoadenylyl sulfate => Sulfite. Thioredoxin + 3'-Phosphoadenylyl sulfate <=> Thioredoxin disulfide + Sulfite + Adenosine 3',5'-bisphosphate (R02021, EC 1.8.4.8). Catalysed by phosphoadenosine phosphosulfate reductase: cysH (GBAA_1440).
4. Sulfite <=> Hydrogen sulfide. Hydrogen sulfide + 3 NADP+ + 3 H2O <=> Sulfite + 3 NADPH + 3 H+ (R00858, EC 1.8.1.2). Catalysed by sulfite reductase (NADPH) flavoprotein alpha-component: GBAA_5006.

## Further reactions
  Thiosulfate => Tetrathionate. 2 Thiosulfate + Decylubiquinone <=> Tetrathionate + Decylubiquinol (R07177, EC 1.8.5.2). Catalysed by thiosulfate dehydrogenase (quinone) large subunit: GBAA_0167, GBAA_4578.
  3'-Phosphoadenylyl sulfate => Adenylyl sulfate. 3'-Phosphoadenylyl sulfate + H2O <=> Adenylyl sulfate + Orthophosphate (R00508, EC 3.1.3.7). Catalysed by bifunctional oligoribonuclease and PAP phosphatase NrnA: GBAA_4852.
  O-Succinyl-L-homoserine + Hydrogen sulfide => Succinate + L-Homocysteine. O-Succinyl-L-homoserine + Hydrogen sulfide <=> L-Homocysteine + Succinate (R01288, EC 2.5.1.48). Catalysed by cystathionine gamma-synthase: metI (GBAA_4480).
  L-Homocysteine => Hydrogen sulfide. L-Homocysteine + H2O <=> Hydrogen sulfide + Ammonia + 2-Oxobutanoate (R01283, EC 4.4.1.2). Catalysed by cystathionine gamma-lyase / homocysteine desulfhydrase: GBAA_4600.
  Hydrogen sulfide => Polysulfide. n Hydrogen sulfide + n Quinone <=> Polysulfide + n Hydroquinone (R10152, EC 1.8.5.4). Catalysed by sulfide:quinone oxidoreductase: GBAA_2537.
  Thiosulfate => Sulfite. Thiosulfate + Cyanide ion <=> Sulfite + Thiocyanate (R01931, EC 2.8.1.1). Catalysed by thiosulfate/3-mercaptopyruvate sulfurtransferase: GBAA_1599.
  L-Homoserine => O-Succinyl-L-homoserine. Succinyl-CoA + L-Homoserine <=> CoA + O-Succinyl-L-homoserine (R01777, EC 2.3.1.46). Catalysed by homoserine O-acetyltransferase/O-succinyltransferase: GBAA_4983; homoserine O-succinyltransferase/O-acetyltransferase: metA (GBAA_5655).
  Alkanesulfonate => Sulfite. Alkanesulfonate + Reduced FMN + Oxygen <=> Aldehyde + FMN + Sulfite + H2O (R07210, EC 1.14.14.5). Catalysed by alkanesulfonate monooxygenase: ssuD (GBAA_2919).
  Methanesulfonic acid => Sulfite. Methanesulfonic acid + Reduced FMN + Oxygen <=> FMN + Sulfite + H2O + Formaldehyde (R10206, EC 1.14.14.34, 1.14.14.5). Catalysed by alkanesulfonate monooxygenase: ssuD.

## Other genes on the map
  GBAA_2921: putative sulfonate ABC transporter, sulfonate-binding protein [K15553]
  GBAA_2920: putative sulfonate ABC transporter, permease protein [K15554]
  GBAA_2922: putative sulfonate ABC transporter, ATP-binding protein [K15555; EC 7.6.2.14]

## Modules complete in this genome
  Cysteine biosynthesis, serine => cysteine (M00021)
